NAD metabolism in Sarcina nov ERR1203922
Subsystem of AGORA2 Sarcina nov ERR1203922, a genome-scale metabolic model of Sarcina nov ERR1203922, version 2.01. It holds 16 reactions and 14 genes.

1. L-aspartate oxidase (ASPO1), EC 1.4.3.16
   L-aspartate + H2O + O2 → Hydrogen peroxide + Ammonium + Oxaloacetate  (cytosol)
   Genes: ERR1203922.contigs.RAST.CDS.924

2. L-aspartate oxidase (ASPO5), EC 1.4.3.16
   L-aspartate + Fumarate → H+ + Iminoaspartate + Succinate  (cytosol)

3. quinolinate synthase (QULNS), EC 4.1.99.-
   Dihydroxyacetone phosphate + Iminoaspartate → 2 H2O + phosphate + quinolinate(2-)  (cytosol)
   Genes: ERR1203922.contigs.RAST.CDS.923

4. Nicotinate-Nucleotide Diphosphorylase (Carboxylating) (NNDPR), EC 2.4.2.19
   2 H+ + 5-Phospho-alpha-D-ribose 1-diphosphate + quinolinate(2-) → CO2 + Nicotinate D-ribonucleotide + Diphosphate  (cytosol)
   Genes: ERR1203922.contigs.RAST.CDS.925

5. Nicotinate-Nucleotide Adenylyltransferase (NNATr), EC 2.7.7.1, 2.7.7.18
   ATP + H+ + Nicotinate D-ribonucleotide → Deamino-NAD+ + Diphosphate  (cytosol)
   Genes: ERR1203922.contigs.RAST.CDS.2371

6. NAD synthase (nh3) (NADS1), EC 6.3.1.5, 6.3.5.1
   ATP + Deamino-NAD+ + Ammonium → AMP + H+ + NAD+ + Diphosphate  (cytosol)
   Genes: ERR1203922.contigs.RAST.CDS.2187

7. NAD Synthase (Glutamine-Hydrolysing) (NADS2), EC 6.3.5.1
   ATP + Deamino-NAD+ + L-glutamine + H2O → AMP + L-glutamate + H+ + NAD+ + Diphosphate  (cytosol)
   Genes: ERR1203922.contigs.RAST.CDS.2187

8. Nicotinate-nucleotide dimethylbenzimidazole phosphoribosyltransferase (NNDMBRT), EC 2.4.2.21
   5,6-Dimethylbenzimidazole + Nicotinate D-ribonucleotide → N1-(5-Phospho-alpha-D-ribosyl)-5,6-dimethylbenzimidazole + H+ + Nicotinate  (cytosol)
   Genes: ERR1203922.contigs.RAST.CDS.2161

9. NAPRTase (NAPRT), EC 2.4.2.11
   H+ + Nicotinate + 5-Phospho-alpha-D-ribose 1-diphosphate → Nicotinate D-ribonucleotide + Diphosphate  (cytosol)
   Genes: ERR1203922.contigs.RAST.CDS.2294

10. Nicotinate D-Ribonucleotide Phosphohydrolase (NT5C), EC 3.1.3.-, 3.1.3.5
   H2O + Nicotinate D-ribonucleotide → Nicotinate D-ribonucleoside + phosphate  (cytosol)
   Genes: ERR1203922.contigs.RAST.CDS.2545 or ERR1203922.contigs.RAST.CDS.2544

11. nucleotide phosphatase (NP1_r), EC 2.4.2.1
   H+ + Nicotinate + alpha-D-Ribose 1-phosphate ⇌ Nicotinate D-ribonucleoside + phosphate  (cytosol)
   Genes: ERR1203922.contigs.RAST.CDS.3093 or ERR1203922.contigs.RAST.CDS.768 or ERR1203922.contigs.RAST.CDS.927

12. L-aspartate oxidase (ASPO6), EC 1.4.3.16
   L-aspartate + O2 → Hydrogen peroxide + H+ + Iminoaspartate  (cytosol)
   Genes: ERR1203922.contigs.RAST.CDS.924

13. NAD Kinase (NADK), EC 2.7.1.23
   ATP + NAD+ → ADP + H+ + NADP+  (cytosol)
   Genes: ERR1203922.contigs.RAST.CDS.2675

14. NAD kinase (dTTP) (NADK2), EC 2.7.1.23
   dTTP + NAD+ → dTDP + H+ + NADP+  (cytosol)
   Genes: ERR1203922.contigs.RAST.CDS.2675

15. Purine-Nucleoside Phosphorylase (PNP), EC 2.4.2.-, 2.4.2.1
   phosphate + N-Ribosylnicotinamide ⇌ H+ + Nicotinamide + alpha-D-Ribose 1-phosphate  (cytosol)
   Genes: ERR1203922.contigs.RAST.CDS.3093 or ERR1203922.contigs.RAST.CDS.768 or ERR1203922.contigs.RAST.CDS.927

16. nicotinamidase (NNAM), EC 3.5.1.19
   H2O + Nicotinamide → Nicotinate + Ammonium  (cytosol)
   Genes: ERR1203922.contigs.RAST.CDS.658